Pyrimidine synthesis in Brevibacterium casei S18
Subsystem of Brevibacterium casei S18 (Tharos-ux/miscoto_tp), a genome-scale metabolic model of Brevibacterium casei S18. It holds 15 reactions and 16 genes.

reaction | equation | compartment | EC | gene rule | PMID
carbamoyl-phosphate synthase (glutamine-hydrolysing) | H2O + 2 ATP + L-glutamine + Bicarbonate → 2 H+ + L-glutamate(1-) + phosphate + 2 ADP + Carbamoyl phosphate | cytosol | 6.3.5.5 | 1229781.4.peg.1375 and 1229781.4.peg.1376 | -
aspartate carbamoyltransferase | Carbamoyl phosphate + L-aspartate(1-) → H+ + phosphate + N-Carbamoyl-L-aspartate | cytosol | 2.1.3.2 | 1229781.4.peg.1372 | -
dihydroorotase | H2O + (S)-dihydroorotate ⇌ H+ + N-Carbamoyl-L-aspartate | cytosol | 3.5.2.3 | 1229781.4.peg.1373 | -
CTP synthase (glutamine) | H2O + ATP + L-glutamine + UTP → 2 H+ + L-glutamate(1-) + phosphate + ADP + CTP | cytosol | 6.3.4.2 | 1229781.4.peg.2640 | -
dihydoorotic acid dehydrogenase (quinone8) | Ubiquinone-8 + (S)-dihydroorotate → Ubiquinol-8 + Orotate | cytosol | 1.3.5.2 | g.25726.CDS.422 | -
Orotidine-5'-phosphate pyrophosphate phosphoribosyltransferase | 5-Phospho-alpha-D-ribose 1-diphosphate + Orotate → Diphosphate + Orotidine 5'-phosphate | cytosol | 2.4.2.10 | 1229781.4.peg.2118 | -
orotidine-5'-phosphate decarboxylase | H+ + Orotidine 5'-phosphate → CO2 + UMP | cytosol | 4.1.1.23 | 1229781.4.peg.1377 | -
dihydroorotic acid (menaquinone-8) | Menaquinone 8 + (S)-dihydroorotate → Menaquinol 8 + Orotate | cytosol | 1.3.5.2 | g.25726.CDS.422 | -
Fumarate dependent DHORD | Fumarate + (S)-dihydroorotate → Succinate + Orotate | cytosol | 1.3.98.1 | 1229781.4.peg.619 | -
thymidine kinase GTPThymidine | GTP + Thymidine → H+ + GDP + dTMP | cytosol | 2.7.1.21 | - | -
uridine kinase (ATP:Uridine) | ATP + Uridine → H+ + ADP + UMP | cytosol | 2.7.1.48 | g.25726.CDS.1571 or g.25726.CDS.1433 | -
uridine kinase (GTP:Uridine) | GTP + Uridine → H+ + UMP + GDP | cytosol | 2.7.1.48 | g.25726.CDS.1433 or g.25726.CDS.1571 | -
Uridine kinase (ITP:Uridine) | Uridine + ITP(3-) → H+ + UMP + IDP(3-) | cytosol | 3.2.1.18 | g.25726.CDS.1571 or g.25726.CDS.1433 | -
uridine kinase (dTTP:Uridine) | dTTP + Uridine → H+ + UMP + dTDP | cytosol | 2.7.1.48 | - | -
yUMP synthetase | alpha-D-Ribose 5-phosphate + uracil ⇌ H2O + Pseudouridine 5-phosphate | cytosol | 4.2.1.70 | (g.25726.CDS.944 and g.25726.CDS.1037) or unknown genes and g.25726.CDS.743 and unknown gene and g.25726.CDS.2956 and g.25726.CDS.2014) | -

Genes: 1229781.4.peg.1372, 1229781.4.peg.1375, 1229781.4.peg.1376, 1229781.4.peg.2640, g.25726.CDS.422, 1229781.4.peg.619, 1229781.4.peg.1373, 1229781.4.peg.1377, 1229781.4.peg.2118, g.25726.CDS.1571, g.25726.CDS.1433, g.25726.CDS.944, g.25726.CDS.1037, g.25726.CDS.743, g.25726.CDS.2956, g.25726.CDS.2014